A KEGG organism pathway
Organism: Acinetobacter sp. 2019-01-05 (Prokaryotes > Bacteria > other Gammaproteobacteria > Acinetobacter)
The steps and any description are KEGG's general ones. This genome's genes are matched to them by orthology.
Only part of this genome's gene assignments is listed here.

[Reactions]
  4-Aminobutanoate <=> Succinate semialdehyde. 4-Aminobutanoate + 2-Oxoglutarate <=> Succinate semialdehyde + L-Glutamate (R01648, EC 2.6.1.19). Catalysed by 4-aminobutyrate aminotransferase: gabT (SC192_01025).
  Succinate <=> Fumarate. Quinone + Succinate <=> Hydroquinone + Fumarate (R02164, EC 1.3.5.1). Catalysed by succinate dehydrogenase flavoprotein subunit: sdhA (SC192_03850); succinate dehydrogenase membrane anchor subunit: sdhD (SC192_03845).
  Pyruvate => (S)-2-Acetolactate. (S)-2-Acetolactate + CO2 <=> 2 Pyruvate (R00226, EC 2.2.1.6). Catalysed by acetolactate synthase I/III small subunit: ilvN (SC192_15660).
  Crotonoyl-CoA <=> (S)-3-Hydroxybutanoyl-CoA. (S)-3-Hydroxybutanoyl-CoA <=> Crotonoyl-CoA + H2O (R03026, EC 4.2.1.17). Catalysed by 3-hydroxyacyl-CoA dehydrogenase / enoyl-CoA hydratase / 3-hydroxybutyryl-CoA epimerase / enoyl-CoA isomerase: fadB (SC192_16920).
  (S)-3-Hydroxybutanoyl-CoA <=> Acetoacetyl-CoA. (S)-3-Hydroxybutanoyl-CoA + NAD+ <=> Acetoacetyl-CoA + NADH + H+ (R01975, EC 1.1.1.35). Catalysed by 3-hydroxyacyl-CoA dehydrogenase / enoyl-CoA hydratase / 3-hydroxybutyryl-CoA epimerase / enoyl-CoA isomerase: fadB.
  (S)-3-Hydroxybutanoyl-CoA <=> (R)-3-Hydroxybutanoyl-CoA (R03276, EC 5.1.2.3). Catalysed by 3-hydroxyacyl-CoA dehydrogenase / enoyl-CoA hydratase / 3-hydroxybutyryl-CoA epimerase / enoyl-CoA isomerase: fadB.

The pathway described above: Butanoate metabolism - Acinetobacter sp. 2019-01-05
KEGG pathway aczq00650
Class: Metabolism > Carbohydrate metabolism
